One subsystem of 2702.154 (emmamglass/Gardnerella_Pangenome), a genome-scale metabolic model of Gardnerella vaginalis: 20 reactions and 33 genes.
The model file names no subsystems; reactions are grouped by the subsystem or pathway that their identifiers have in BiGG, VMH, KEGG or MetaCyc, so a group may be only a fragment of its pathway.
The model names genes by KEGG entries, such as bths:CNY62_11350. These are probably homologs, not this organism's own genes.

reaction | equation | compartment | EC | gene rule | PMID
2-Phospho-D-glycerate 2,3-phosphomutase | 3-Phosphoglycerate ⇌ 2-Phospho-D-glycerate | cytosol | 5.4.2.1, 5.4.2.11, 5.4.2.12 | bths:CNY62_11350 or ccz:CCALI_02366 or bcho:BcFMB_06125 or mib:UY43_C0001G0586 or serw:FY030_15480 or gvg:HMPREF0421_20538 | -
14-3-2-protein | 2-Phospho-D-glycerate ⇌ H2O + Phosphoenolpyruvate | cytosol | 4.2.1.11 | gvg:HMPREF0421_20718 | -
ATP:pyruvate 2-O-phosphotransferase | ADP + Phosphoenolpyruvate + H+ ⇌ ATP + Pyruvate | cytosol | 2.7.1.40 | gvg:HMPREF0421_20976 | -
(S)-Lactate:NAD+ oxidoreductase | NAD + L-Lactate ⇌ NADH + Pyruvate + H+ | cytosol | 1.1.1.27 | gvg:HMPREF0421_20527 or gvh:HMPREF9231_0845 | -
pyruvate dehydrogenase E1 component alpha subunit | Pyruvate + TPP + H+ → CO2 + 2-Hydroxyethyl-ThPP | cytosol | 1.2.4.1, 2.2.1.6, 4.1.1.1 | gvh:HMPREF9231_0674 | -
ALCOHOL-DEHYDROG-RXN | Ethanol + NAD ⇌ NADH + H+ + Acetaldehyde | cytosol | 1.1.1.1, 1.1.1.71 | gvh:HMPREF9231_0240 or gvg:HMPREF0421_20841 or gvg:HMPREF0421_21285 | -
Aldose 1-epimerase | D-Glucose ⇌ beta-D-Glucose | cytosol | 5.1.3.3 | gvg:HMPREF0421_21170 | -
Glucokinase | beta-D-Glucose + ATP ⇌ beta-D-Glucose 6-phosphate + ADP + H+ | cytosol | 2.7.1.1, 2.7.1.2 | gvg:HMPREF0421_20174 or cth:Cthe_0390 or ocn:CUC15_11235 or gvg:HMPREF0421_20897 or tto:Thethe_01622 or pmo:Pmob_0855 | -
Glucose-6-Phosphate Isomerase | D-glucose-6-phosphate ⇌ beta-D-Glucose 6-phosphate | cytosol | 5.1.3.15, 5.3.1.9 | vei:Veis_4222 or gvh:HMPREF9231_0314 | -
Glucose-6-Phosphate Isomerase | beta-D-Glucose 6-phosphate ⇌ D-fructose-6-phosphate | cytosol | 5.3.1.9 | vei:Veis_4222 or gvh:HMPREF9231_0314 | -
Polyphosphate:D-glucose 6-phosphotransferase | beta-D-Glucose → beta-D-Glucose 6-phosphate | cytosol | 2.7.1.63 | gvg:HMPREF0421_20797 | -
Phosphoglucomutase | Glucose-1-phosphate ⇌ D-glucose-6-phosphate | cytosol | 5.4.2.2, 5.4.2.5 | stur:STURON_00823 or gvh:HMPREF9231_1168 | -
1,6-Diphosphofructose aldolase | 1,6-di-O-phosphonato-beta-D-fructofuranose ⇌ Glycerone-phosphate + Glyceraldehyde3-phosphate | cytosol | 4.1.2.13 | gvh:HMPREF9231_1338 | -
Triosephosphate Isomerase | Glyceraldehyde3-phosphate ⇌ Glycerone-phosphate | cytosol | 5.3.1.1 | gvg:HMPREF0421_20768 or tgy:X802_05030 | -
3-phosphoglyceraldehyde dehydrogenase | NAD + Phosphate + Glyceraldehyde3-phosphate ⇌ 1,3-Bisphospho-D-glycerate + NADH + H+ | cytosol | 1.2.1.12, 1.2.1.59 | gvg:HMPREF0421_21168 | -
3-PGK | ATP + 3-Phosphoglycerate ⇌ ADP + 1,3-Bisphospho-D-glycerate | cytosol | 2.7.2.3 | gvg:HMPREF0421_20767 or dsd:GD606_04755 | -
Alpha-D-Glucose-1-Phosphate Phosphohydrolase | H2O + Glucose-1-phosphate → Phosphate + ALPHA-D-GLUCOSE | cytosol | 3.1.3.10 | gvh:HMPREF9231_1023 | -
ATP:alpha-D-glucose 6-phosphotransferase | ATP + ALPHA-D-GLUCOSE ⇌ 6-O-phosphonato-alpha-D-glucopyranose + ADP + H+ | cytosol | 2.7.1.1, 2.7.1.2 | gvg:HMPREF0421_20174 or cth:Cthe_0390 or ocn:CUC15_11235 or gvg:HMPREF0421_20897 or tto:Thethe_01622 or pmo:Pmob_0855 | -
RXN-6182 | 6-O-phosphonato-alpha-D-glucopyranose ⇌ 6-O-phosphonato-beta-D-fructofuranose | cytosol | 5.3.1.9 | vei:Veis_4222 or gvh:HMPREF9231_0314 | -
Polyphosphate:D-glucose 6-phosphotransferase | ALPHA-D-GLUCOSE → 6-O-phosphonato-alpha-D-glucopyranose | cytosol | 2.7.1.63 | gvg:HMPREF0421_20797 | -

Genes: bths:CNY62_11350, ccz:CCALI_02366, bcho:BcFMB_06125, mib:UY43_C0001G0586, serw:FY030_15480, gvg:HMPREF0421_20538, gvg:HMPREF0421_20527, gvh:HMPREF9231_0845, gvg:HMPREF0421_20768, tgy:X802_05030, gvg:HMPREF0421_20174, cth:Cthe_0390, ocn:CUC15_11235, gvg:HMPREF0421_20897, tto:Thethe_01622, pmo:Pmob_0855, vei:Veis_4222, gvh:HMPREF9231_0314, gvg:HMPREF0421_20976, gvg:HMPREF0421_20797, gvh:HMPREF9231_0240, gvg:HMPREF0421_20841, gvg:HMPREF0421_21285, gvg:HMPREF0421_21170, stur:STURON_00823, gvh:HMPREF9231_1168, gvg:HMPREF0421_21168, gvg:HMPREF0421_20718, gvh:HMPREF9231_1338, gvh:HMPREF9231_0674, gvh:HMPREF9231_1023, gvg:HMPREF0421_20767, dsd:GD606_04755

Subsystem: Glycolysis / Gluconeogenesis